One subsystem of 727.532 (emmamglass/ProbioticsAndWomensHealth), a genome-scale metabolic model of Haemophilus influenzae: 41 reactions.
The model file names no subsystems; reactions are grouped by the subsystem or pathway that their identifiers have in BiGG, VMH, KEGG or MetaCyc, so a group may be only a fragment of its pathway.

1. Fructose transport via PEP:Pyr PTS (f6p generating)
   D-Fructose [extracellular] + Phosphoenolpyruvate [cytosol] -> Pyruvate [cytosol] + D-fructose-6-phosphate [cytosol]

2. Folate Transport (Plasma Membrane)
   Folate [extracellular] <-> Folate [cytosol]

3. Biotin ABC transporter
   BIOT [extracellular] + H2O [extracellular] + ATP [cytosol] -> ADP [cytosol] + Phosphate [cytosol] + H+ [cytosol] + BIOT [cytosol]

4. inosine transport via diffusion (extracellular to periplasm)
   Inosine [extracellular] <-> Inosine [cytosol]

5. Cotransport of L-leucine and H+
   2 H+ [extracellular] + 2 L-Leucine [extracellular] <-> 2 H+ [cytosol] + 2 L-Leucine [cytosol]

6. Thiamine Transport Via Abc System, EC 7.6.2.p
   Thiamin [extracellular] + H2O [extracellular] + ATP [cytosol] -> ADP [cytosol] + Phosphate [cytosol] + H+ [cytosol] + Thiamin [cytosol]

7. Cotransport of L-histidine and H+
   2 H+ [extracellular] + 2 L-Histidine [extracellular] <-> 2 H+ [cytosol] + 2 L-Histidine [cytosol]

8. Abc-Type Manganese Permease Complex, EC 3.6.3.35, 3.A.1.15.-, 7.2.2.c
   Mn2+ [extracellular] + H2O [extracellular] + ATP [cytosol] <-> Mn2+ [cytosol] + ADP [cytosol] + Phosphate [cytosol] + H+ [cytosol]

9. Mg2+-Importing Atpase, EC 3.6.3.2, 7.2.2.m
   Mg [extracellular] + H2O [extracellular] + ATP [cytosol] -> ADP [cytosol] + Phosphate [cytosol] + H+ [cytosol] + Mg [cytosol]

10. nitrite Reductase (Menaquinole-8, periplasm)
   3 Menaquinol 8 [extracellular] + H+ [extracellular] + Nitrite [extracellular] -> 3 Menaquinone 8 [cytosol] + 2 H2O [cytosol] + NH3 [cytosol]

11. Trithionate Reductase
   Trithionate [extracellular] + Menaquinol 8 [extracellular] <-> Sulfite [cytosol] + H2S2O3 [cytosol] + Menaquinone 8 [cytosol]

12. sodium proton antiporter (H:NA is 1.5) (periplasm)
   3 H+ [extracellular] + 2 Na+ [extracellular] <-> 3 H+ [cytosol] + 2 Na+ [cytosol]

13. TRANS-RXN-227.cm
   Citrulline [extracellular] <-> Citrulline [cytosol]

14. -
   L-Glutamate [extracellular] + L-Proline [extracellular] <-> L-Glutamate [cytosol] + L-Proline [cytosol]

15. TRANS-RXN0-205.cp
   Pyridoxol [extracellular] <-> Pyridoxol [cytosol]

16. Nicotinamide Transport
   Nicotinamide [extracellular] <-> Nicotinamide [cytosol]

17. calcium efflux  via ABC system, EC 3.6.3.-, 3.6.3.8, 7.2.2.h
   H2O [extracellular] + ATP [cytosol] + Ca2+ [extracellular] <-> ADP [cytosol] + Phosphate [cytosol] + Ca2+ [cytosol] + H+ [cytosol]

18. Nonpolar-Amino-Acid-Transporting Atpase, EC 3.6.3.22
   L-Valine [extracellular] + H2O [extracellular] + ATP [cytosol] -> ADP [cytosol] + Phosphate [cytosol] + H+ [cytosol] + L-Valine [cytosol]

19. Cotransport of L-methionine and H+
   2 L-Methionine [extracellular] + 2 H+ [extracellular] <-> 2 L-Methionine [cytosol] + 2 H+ [cytosol]

20. ATP phosphohydrolase (polar-amino-acid-importing), EC 3.6.3.21
   H2O [extracellular] + ATP [cytosol] + L-Tyrosine [extracellular] -> ADP [cytosol] + Phosphate [cytosol] + H+ [cytosol] + L-Tyrosine [cytosol]

21. L-tyrosine transport via diffusion (extracellular to periplasm)
   L-Tyrosine [extracellular] <-> L-Tyrosine [cytosol]

22. Cotransport of L-phenylalanine and H+
   2 L-Phenylalanine [extracellular] + 2 H+ [extracellular] <-> 2 L-Phenylalanine [cytosol] + 2 H+ [cytosol]

23. Chloride/Proton Antiport
   2 Cl- [extracellular] + H+ [extracellular] <-> H+ [cytosol] + 2 Cl- [cytosol]

24. Light_rxn_1
   2 NADPH [cytosol] + O2 [cytosol] + 14 H+ [cytosol] -> 2 H2O [extracellular] + 2 NADP [cytosol] + 12 H+ [extracellular]

25. MAN6P transport in/out via proton symport
   D-mannose-6-phosphate [extracellular] + H+ [extracellular] <-> H+ [cytosol] + D-mannose-6-phosphate [cytosol]

26. Mannose-6-phosphate transport via phosphate antiport (periplasm)
   2 Phosphate [extracellular] + D-mannose-6-phosphate [extracellular] <-> 2 Phosphate [cytosol] + D-mannose-6-phosphate [cytosol]

27. Rxnbwi-115367.Ce
   Co2+ [extracellular] + H2O [extracellular] + ATP [cytosol] <-> ADP [cytosol] + Phosphate [cytosol] + H+ [cytosol] + Co2+ [cytosol]

28. Riboflavin reversible mitochondrial transport
   Riboflavin [extracellular] <-> Riboflavin [cytosol]

29. deoxyuridine transport via diffusion (extracellular to periplasm)
   Deoxyuridine [extracellular] <-> Deoxyuridine [cytosol]

30. Nonpolar-Amino-Acid-Transporting Atpase, EC 3.6.3.22
   H2O [extracellular] + ATP [cytosol] + L-Tryptophan [extracellular] -> ADP [cytosol] + Phosphate [cytosol] + L-Tryptophan [cytosol] + H+ [cytosol]

31. L-lysine transport via diffusion (extracellular to periplasm)
   L-Lysine [extracellular] <-> L-Lysine [cytosol]

32. Cotransport of L-glycine and H+
   2 Glycine [extracellular] + 2 H+ [extracellular] <-> 2 Glycine [cytosol] + 2 H+ [cytosol]

33. Cotransport of L-serine and H+
   2 L-Serine [extracellular] + 2 H+ [extracellular] <-> 2 L-Serine [cytosol] + 2 H+ [cytosol]

34. L-asparate transport via proton symport (3 H)
   L-Aspartate [extracellular] + 3 H+ [extracellular] <-> L-Aspartate [cytosol] + 3 H+ [cytosol]

35. Trans-Rxnbwi-115362.Ce.Maizeexp.Asn_Asn
   L-Asparagine [extracellular] <-> L-Asparagine [cytosol]

36. Cotransport of L-alanine and H+
   2 L-Alanine [extracellular] + 2 H+ [extracellular] <-> 2 L-Alanine [cytosol] + 2 H+ [cytosol]

37. Trans-Rxnbwi-115637.Ce.Maizeexp.Thr_Thr
   H+ [extracellular] + L-Threonine [extracellular] <-> H+ [cytosol] + L-Threonine [cytosol]

38. D-Glucose Transport Via Pep:Pyr Pts
   D-Glucose [extracellular] + Phosphoenolpyruvate [cytosol] -> Pyruvate [cytosol] + D-glucose-6-phosphate [cytosol]

39. Cotransport of L-cysteine and H+
   2 H+ [extracellular] + 2 L-Cysteine [extracellular] <-> 2 H+ [cytosol] + 2 L-Cysteine [cytosol]

40. sodium independent glutamine/arginine exchange
   L-Arginine [extracellular] + L-Glutamine [extracellular] <-> L-Arginine [cytosol] + L-Glutamine [cytosol]

41. L-Isoleucine Transport In Via Sodium Symport
   L-Isoleucine [extracellular] + Na+ [extracellular] <-> L-Isoleucine [cytosol] + Na+ [cytosol]

Subsystem: Transport